AGORA2 Escherichia coli BCE030 MS 09: genome-scale metabolic model of Escherichia coli BCE030 MS 09 (version 2.01)
AGORA2 reconstructs the metabolism of human-associated microbes: drafts from KBase/ModelSEED refined with the DEMETER pipeline (Heinken et al. 2023, PMID 36658342).

The model has 3591 reactions, 3106 metabolites and 1364 genes. Metabolites by compartment: cytosol 1980, extracellular space 563, periplasm 563.

Subsystems (reactions, genes):
- Transport, periplasmatic: 1157, 0
- Exchange/demand reaction: 583, 114
- Glycerophospholipid metabolism: 205, 68
- Drug metabolism: 184, 4
- Fatty acid synthesis: 133, 14
- Nucleotide interconversion: 83, 73
- Arginine and proline metabolism: 43, 59
- Cell wall biosynthesis: 39, 36
- Glycolysis/gluconeogenesis: 38, 63
- Reactions with no subsystem: 38, 17
- Pyruvate metabolism: 34, 61
- Xenobiotics metabolism: 34, 36
- Valine, leucine, and isoleucine metabolism: 33, 39
- Phenylalanine metabolism: 33, 36
- Pentose phosphate pathway: 33, 48
- Pentose and glucuronate interconversions: 32, 51
- Lipopolysaccharide biosynthesis: 30, 33
- Folate metabolism: 29, 34
- Ubiquinone and other terpenoid-quinone biosynthesis: 28, 19
- Methionine and cysteine metabolism: 27, 35
- Starch and sucrose metabolism: 27, 34
- Citric acid cycle: 26, 39
- Fructose and mannose metabolism: 26, 49
- Flavonoid, isoflavonoid, and polyphenol metabolism: 24, 22
- Pyrimidine synthesis: 23, 22
- NAD metabolism: 22, 27
- Fatty acid oxidation: 21, 22
- Vitamin B12 metabolism: 21, 14
- Glycine, serine, alanine, and threonine metabolism: 21, 35
- Glyoxylate and dicarboxylate metabolism: 20, 40
- Lysine metabolism: 20, 22
- Aminosugar metabolism: 20, 32
- Terpenoid backbone biosynthesis: 20, 17
- Biotin metabolism: 19, 12
- Tryptophan metabolism: 18, 27
- Peptide metabolism: 18, 9
- Propanoate metabolism: 17, 31
- Pyrimidine catabolism: 16, 18
- Miscellaneous: 16, 27
- Histidine metabolism: 16, 16
- Purine catabolism: 15, 21
- Thiamine metabolism: 15, 23
- Vitamin B2 metabolism: 15, 18
- Vitamin B6 metabolism: 14, 20
- CoA synthesis: 13, 12
- Sulfur metabolism: 13, 20
- Purine synthesis: 13, 16
- Glutathione metabolism: 12, 23
- Glutamate metabolism: 12, 22
- Sphingolipid metabolism: 12, 7
- Alanine and aspartate metabolism: 12, 16
- Galactose metabolism: 12, 21
- Tyrosine metabolism: 10, 16
- Butanoate metabolism: 9, 10
- Urea cycle: 9, 19
- Heme synthesis: 9, 11
- Inositol phosphate metabolism: 9, 9
- Beta-alanine metabolism: 8, 14
- Ascorbate and aldarate metabolism: 7, 10
- Plant polysaccharide degradation: 7, 6
- Nucleotide sugar metabolism: 7, 16
- N-glycan degradation: 7, 7
- Nitrogen metabolism: 7, 6
- Bile acid metabolism: 6, 2
- Others: 6, 8
- Methane metabolism: 5, 7
- O-glycan degradation: 5, 2
- Unassigned: 5, 8
- Aminobenzoate degradation: 4, 5
- Nucleotide salvage pathway: 4, 6
- Phenylpropanoid biosynthesis: 4, 2
- Cholesterol metabolism: 4, 3
- Squalene and cholesterol synthesis: 4, 6
- Geraniol degradation: 4, 8
- Vitamin A metabolism: 4, 10
- Fluorobenzoate degradation: 3, 1
- Benzoate degradation: 3, 2
- Tetrahydrobiopterin metabolism: 3, 2
- Primary amine metabolism: 3, 4
- Fatty acid biosynthesis: 3, 2
- ROS detoxification: 3, 9
- Zeatin biosynthesis: 2, 2
- Toluene degradation: 2, 3
- Atrazine degradation: 2, 4
- Oxidative phosphorylation: 2, 4
- Steroid metabolism: 2, 4
- Biosynthesis of siderophore group nonribosomal peptides: 2, 2
- Polyketide sugar unit biosynthesis: 2, 1
- Diterpenoid biosynthesis: 2, 1
- tRNA Charging: 2, 3
- Bile acid synthesis: 2, 8
- Taurine and hypotaurine metabolism: 2, 6
- Histone phosphorylation: 2, 4
- Limonene and pinene degradation: 2, 2
- Naphthalene degradation: 2, 4
- CoA catabolism: 2, 3
- Carbon fixation pathways in prokaryotes: 1, 4
- Glycine, serine and threonine metabolism: 1, 1
- Transport, extracellular: 1, 0
- C5-branched dibasic acid metabolism: 1, 1
- Nicotine degradation: 1, 1
- Heparan sulfate degradation: 1, 1
- Glycosphingolipid metabolism: 1, 2
- Arachidonic acid metabolism: 1, 2
- D-Arginine and D-ornithine metabolism: 1, 2
- Cyanoamino acid metabolism: 1, 3
- Lipoate metabolism: 1, 2
- Carbon fixation in photosynthetic organisms: 1, 1
- Isoquinoline alkaloid biosynthesis: 1, 1
- Selenoamino acid metabolism: 1, 3